AGORA2 Salmonella enterica subsp enterica serovar Paratyphi A str ATCC 9150: Fatty acid biosynthesis
Organism: Salmonella enterica subsp enterica serovar Paratyphi A str ATCC 9150
3 reactions and 1 gene.

reaction | equation | compartment | EC | gene rule | PMID
3-Hydroxy-OPC4-CoA :NAD+ Oxidoreductase | 3-Hydroxy-OPC4-CoA + NAD+ <-> 3-Oxo-OPC4-CoA + H+ + NADH | cytosol | - | SEEPA511_RS16845 | -
3-Hydroxy-OPC6-CoA:NAD+ Oxidoreductase | 3-Hydroxy-OPC6-CoA + NAD+ <-> 3-Oxo-OPC6-CoA + H+ + NADH | cytosol | - | SEEPA511_RS16845 | -
3-Hydroxy-OPC8-CoA:NAD+ Oxidoreductase | 3-Hydroxy-OPC8-CoA + NAD+ <-> 3-Oxo-OPC8-CoA + H+ + NADH | cytosol | - | SEEPA511_RS16845 | -